One subsystem of 909952.3 (emmamglass/PATHGENN), a genome-scale metabolic model of Cutibacterium acnes 266: 3 reactions and 1 gene.
The model file names no subsystems; reactions are grouped by the subsystem or pathway that their identifiers have in BiGG, VMH, KEGG or MetaCyc, so a group may be only a fragment of its pathway.
Identifiers like cdo:CDOO_09020 are KEGG genes, often of other species, which seem to stand in for this genome's matching genes.

reaction | equation | compartment | EC | gene rule | PMID
rxn07686 | OPC4-CoA + FAD <=> trans-2-Enoyl-OPC4-CoA + FADH2 | cytosol | 1.3.3.6 | cdo:CDOO_09020 | -
rxn07678 | OPC8-CoA + FAD <=> trans-2-Enoyl-OPC8-CoA + FADH2 | cytosol | 1.3.3.6 | cdo:CDOO_09020 | -
rxn07682 | OPC6-CoA + FAD <=> trans-2-Enoyl-OPC6-CoA + FADH2 | cytosol | 1.3.3.6 | cdo:CDOO_09020 | -

Subsystem: alpha-Linolenic acid metabolism